metacyc:adenosylcobalamin salvage from cobinamide II in Pseudomonas putida KT2440
Subsystem of Pseudomonas putida KT2440 (brsynth/rptools), a genome-scale metabolic model of Pseudomonas putida KT2440. It holds 3 reactions and 4 genes.

1. R6C24FF7D, EC 6.3.1.10
   (R)-1-aminopropan-2-yl phosphate + ATP + adenosylcob(III)yrate -> H(+) + ADP + adenosylcob(III)inamide phosphate + phosphate  (cytoplasm)
   Genes: Q88M98_PSEPK and Q88M99_PSEPK

2. R5B05460D, EC 2.7.7.62
   H(+) + GTP + adenosylcob(III)inamide phosphate -> diphosphate + adenosylcob(III)inamide-GDP  (cytoplasm)
   Genes: Q88M96_PSEPK

3. RBC409419, EC 2.4.2.21
   5,6-dimethylbenzimidazole + nicotinate beta-D-ribonucleotide -> H(+) + alpha-ribazole 5'-phosphate + nicotinate  (cytoplasm)
   Genes: COBT_PSEPK